# Metabolic pathways - Acinetobacter sp. 2019-01-05 (part 4 of 4)
KEGG pathway aczq01100
Organism: Acinetobacter sp. 2019-01-05 (Prokaryotes > Bacteria > other Gammaproteobacteria > Acinetobacter)
Derived from the reference map by orthology, which does not show that the pathway is active here.
Only part of this genome's gene assignments is listed here.

[Further reactions]
  3',5'-Cyclic AMP <=> AMP. 3',5'-Cyclic AMP + H2O <=> AMP (R00191, EC 3.1.4.53). Catalysed by 3',5'-cyclic-AMP phosphodiesterase: cpdA (SC192_17195).
  dAMP <=> Deoxyadenosine. dAMP + H2O <=> Deoxyadenosine + Orthophosphate (R02088, EC 3.1.3.5). Catalysed by 5'/3'-nucleotidase: surE.
  Deoxyadenosine <=> Deoxyinosine. Deoxyadenosine + H2O <=> Deoxyinosine + Ammonia (R02556, EC 3.5.4.4). Catalysed by adenosine deaminase: add.
  Dimethyl sulfone <=> Methanesulfonic acid. Dimethyl sulfone + 2 Reduced FMN + 2 Oxygen <=> Methanesulfonic acid + Formaldehyde + 2 FMN + 2 H2O (R10203, EC 1.14.14.35). Catalysed by dimethylsulfone monooxygenase: sfnG (SC192_00890).
  Methanesulfonic acid <=> Sulfite. Methanesulfonic acid + Reduced FMN + Oxygen <=> FMN + Sulfite + H2O + Formaldehyde (R10206, EC 1.14.14.34, 1.14.14.5). Catalysed by alkanesulfonate monooxygenase: ssuD (SC192_18255).
  IMP <=> Hypoxanthine. IMP + Diphosphate <=> Hypoxanthine + 5-Phospho-alpha-D-ribose 1-diphosphate (R01132, EC 2.4.2.8). Catalysed by hypoxanthine phosphoribosyltransferase: hpt.
  Dimethylallyl diphosphate <=> tRNA containing 6-isopentenyladenosine. Dimethylallyl diphosphate + tRNA adenine <=> Diphosphate + tRNA containing 6-isopentenyladenosine (R01122, EC 2.5.1.75). Catalysed by tRNA dimethylallyltransferase: miaA (SC192_11650).
  D-Fructose 1-phosphate <=> Glycerone phosphate. D-Fructose 1-phosphate <=> Glycerone phosphate + D-Glyceraldehyde (R02568, EC 4.1.2.13). Catalysed by fructose-bisphosphate aldolase, class II: fba.
  D-Fructose 1-phosphate <=> D-Fructose 1,6-bisphosphate. ATP + D-Fructose 1-phosphate <=> ADP + D-Fructose 1,6-bisphosphate (R13203, EC 2.7.1.56). Catalysed by 1-phosphofructokinase: pfkB (SC192_10805).
  CTP <=> CMP. CTP + H2O <=> CMP + Diphosphate (R00515, EC 3.6.1.9, 3.6.1.-). Catalysed by nucleoside triphosphate diphosphatase: mazG; nucleoside triphosphate pyrophosphatase: SC192_03500.
  CMP <=> Cytidine. CMP + H2O <=> Cytidine + Orthophosphate (R00511, EC 3.1.3.5). Catalysed by 5'/3'-nucleotidase: surE.
  CDP <=> CMP. ATP + CMP <=> ADP + CDP (R00512, EC 2.7.4.25). Catalysed by CMP/dCMP kinase: cmk (SC192_08505).
  dCTP <=> dUTP. dCTP + H2O <=> dUTP + Ammonia (R02325, EC 3.5.4.13). Catalysed by dCTP deaminase: dcd (SC192_14615).
  dUDP <=> dUMP. ATP + dUMP <=> ADP + dUDP (R02098, EC 2.7.4.9). Catalysed by dTMP kinase: tmk.
  Cadaverine <=> 5-Aminopentanal. Cadaverine + H2O + Oxygen <=> 5-Aminopentanal + Ammonia + Hydrogen peroxide (R06740, EC 1.4.3.21). Catalysed by primary-amine oxidase: tynA (SC192_10330).
  L-Serine <=> D-Serine (R00589, EC 5.1.1.10). Catalysed by amino-acid racemase: alr.
  L-Serine <=> 5,10-Methylenetetrahydromethanopterin. L-Serine + 5,6,7,8-Tetrahydromethanopterin <=> 5,10-Methylenetetrahydromethanopterin + Glycine + H2O (R09099, EC 2.1.2.1). Catalysed by glycine hydroxymethyltransferase: glyA.
  Chitobiose <=> N-Acetyl-D-glucosamine. Chitobiose + H2O <=> 2 N-Acetyl-D-glucosamine (R00022, EC 3.2.1.52). Catalysed by beta-N-acetylhexosaminidase: nagZ (SC192_15910).
  Uroporphyrinogen I <=> Coproporphyrinogen I. Uroporphyrinogen I <=> Coproporphyrinogen I + 4 CO2 (R04972, EC 4.1.1.37). Catalysed by uroporphyrinogen decarboxylase: hemE.
  Heme <=> Heme O. Heme + H2O + trans,trans-Farnesyl diphosphate <=> Heme O + Diphosphate (R07411, EC 2.5.1.141). Catalysed by heme o synthase: cyoE (SC192_11930).
  UMP <=> UTP. UTP + H2O <=> UMP + Diphosphate (R00662, EC 3.6.1.9, 3.6.1.-). Catalysed by nucleoside triphosphate diphosphatase: mazG; nucleoside triphosphate pyrophosphatase: SC192_03500.
  UMP <=> Uridine. UMP + H2O <=> Uridine + Orthophosphate (R00963, EC 3.1.3.5). Catalysed by 5'/3'-nucleotidase: surE.
  UMP <=> Uracil. UMP + Diphosphate <=> Uracil + 5-Phospho-alpha-D-ribose 1-diphosphate (R00966, EC 2.4.2.9). Catalysed by uracil phosphoribosyltransferase: upp (SC192_14720).
  1-Phosphatidyl-D-myo-inositol <=> Inositol 1-phosphate. 1-Phosphatidyl-D-myo-inositol + H2O <=> Inositol 1-phosphate + 1,2-Diacyl-sn-glycerol (R03332, EC 3.1.4.3). Catalysed by phospholipase C: SC192_18180.
  4-Hydroxybenzoate <=> 3,4-Dihydroxybenzoate. 4-Hydroxybenzoate + Oxygen + NADPH + H+ <=> 3,4-Dihydroxybenzoate + NADP+ + H2O (R01298, EC 1.14.13.2). Catalysed by p-hydroxybenzoate 3-monooxygenase: pobA (SC192_07270).
  2-Polyprenyl-6-methoxyphenol <=> 2-Polyprenyl-6-methoxy-1,4-benzoquinone. 2-Polyprenyl-6-methoxyphenol + Oxygen <=> 2-Polyprenyl-6-methoxy-1,4-benzoquinone + H2O (R08773, EC 1.14.13.-). Catalysed by 2-octaprenyl-6-methoxyphenol hydroxylase: ubiH.
  Links Ubiquinol and Ubiquinone. 2 Ubiquinol + Oxygen + 8 H+ <=> 2 Ubiquinone + 2 H2O + 8 H+ (R11335, EC 7.1.1.3). Catalysed by cytochrome o ubiquinol oxidase subunit I: cyoB (SC192_11915).
  meso-2,6-Diaminoheptanedioate <=> UDP-N-acetylmuramoyl-L-alanyl-gamma-D-glutamyl-meso-2,6-diaminopimelate. ATP + UDP-N-acetylmuramoyl-L-alanyl-D-glutamate + meso-2,6-Diaminoheptanedioate <=> ADP + Orthophosphate + UDP-N-acetylmuramoyl-L-alanyl-gamma-D-glutamyl-meso-2,6-diaminopimelate (R02788, EC 6.3.2.13). Catalysed by UDP-N-acetylmuramoyl-L-alanyl-D-glutamate--2,6-diaminopimelate ligase: SC192_01480.
  UDP-N-acetylmuramoyl-L-alanyl-gamma-D-glutamyl-meso-2,6-diaminopimelate <=> UDP-N-acetylmuramoyl-L-alanyl-D-glutamyl-6-carboxy-L-lysyl-D-alanyl-D-alanine. ATP + UDP-N-acetylmuramoyl-L-alanyl-gamma-D-glutamyl-meso-2,6-diaminopimelate + D-Alanyl-D-alanine <=> ADP + Orthophosphate + UDP-N-acetylmuramoyl-L-alanyl-D-glutamyl-6-carboxy-L-lysyl-D-alanyl-D-alanine (R04617, EC 6.3.2.10). Catalysed by UDP-N-acetylmuramoyl-tripeptide--D-alanyl-D-alanine ligase: murF (SC192_01485).
  Undecaprenyl-diphospho-N-acetylmuramoyl-L-alanyl-D-glutamyl-meso-2,6-diaminopimeloyl-D-alanyl-D-alanine <=> Undecaprenyl-diphospho-N-acetylmuramoyl-(N-acetylglucosamine)-L-alanyl-D-glutamyl-meso-2,6-diaminopimeloyl-D-alanyl-D-alanine. Undecaprenyl-diphospho-N-acetylmuramoyl-L-alanyl-D-glutamyl-meso-2,6-diaminopimeloyl-D-alanyl-D-alanine + UDP-N-acetyl-alpha-D-glucosamine <=> Undecaprenyl-diphospho-N-acetylmuramoyl-(N-acetylglucosamine)-L-alanyl-D-glutamyl-meso-2,6-diaminopimeloyl-D-alanyl-D-alanine + UDP (R05032, EC 2.4.1.227). Catalysed by UDP-N-acetylglucosamine--N-acetylmuramyl-(pentapeptide) pyrophosphoryl-undecaprenol N-acetylglucosamine transferase: murG (SC192_00745).
  UDP-glucose <=> D-Glucose 1-phosphate. UDP-glucose + H2O <=> UMP + D-Glucose 1-phosphate (R00287, EC 3.6.1.9). Catalysed by nucleoside triphosphate diphosphatase: mazG.
  alpha,alpha'-Trehalose 6-phosphate <=> alpha,alpha-Trehalose. alpha,alpha'-Trehalose 6-phosphate + H2O <=> alpha,alpha-Trehalose + Orthophosphate (R02778, EC 3.1.3.12). Catalysed by trehalose 6-phosphate phosphatase: otsB (SC192_14520).
  D-Glucuronolactone <=> D-Glucarate. D-Glucuronolactone + NAD+ + 2 H2O <=> D-Glucarate + NADH + H+ (R02957, EC 1.2.1.3). Catalysed by aldehyde dehydrogenase (NAD+): SC192_13070.
  O-Succinyl-L-homoserine <=> L-Homocysteine. O-Succinyl-L-homoserine + Hydrogen sulfide <=> L-Homocysteine + Succinate (R01288, EC 2.5.1.-). Catalysed by O-succinylhomoserine sulfhydrylase: SC192_08930.
  Toluate <=> cis-1,2-Dihydroxy-4-methylcyclohexa-3,5-diene-1-carboxylate. Toluate + Oxygen + NADPH + H+ <=> cis-1,2-Dihydroxy-4-methylcyclohexa-3,5-diene-1-carboxylate + NADP+ (R05291, EC 1.14.12.-). Catalysed by benzoate/toluate 1,2-dioxygenase subunit alpha: benA; benzoate/toluate 1,2-dioxygenase reductase component: benC.
  Indole-3-acetaldehyde <=> Indole-3-acetate. Indole-3-acetaldehyde + NAD+ + H2O <=> Indole-3-acetate + NADH + H+ (R02678, EC 1.2.1.3). Catalysed by aldehyde dehydrogenase (NAD+): SC192_13070.
  (Indol-3-yl)acetamide <=> Indole-3-acetate. (Indol-3-yl)acetamide + H2O <=> Indole-3-acetate + Ammonia (R03096, EC 3.5.1.4, 3.5.1.-). Catalysed by amidase: SC192_19275; indoleacetamide hydrolase: iaaH (SC192_09770).
  3-Oxoadipyl-CoA <=> 3-Oxoadipate. Succinyl-CoA + 3-Oxoadipate <=> Succinate + 3-Oxoadipyl-CoA (R02990, EC 2.8.3.6). Catalysed by 3-oxoadipate CoA-transferase, alpha subunit: SC192_07375.
  L-Formylkynurenine <=> Formylanthranilate. L-Formylkynurenine + H2O <=> Formylanthranilate + L-Alanine (R03936, EC 3.7.1.3). Catalysed by kynureninase: kynU.
  Anthranilate <=> L-Kynurenine. L-Kynurenine + H2O <=> Anthranilate + L-Alanine (R00987, EC 3.7.1.3). Catalysed by kynureninase: kynU.
  3-Hydroxyanthranilate <=> Cinnavalininate. 2 3-Hydroxyanthranilate + 4 Oxygen <=> Cinnavalininate + 2 Superoxide + 2 Hydrogen peroxide + 2 H+ (R02670, EC 1.11.1.21). Catalysed by catalase-peroxidase: katG.
  Nicotinate D-ribonucleotide <=> Nicotinate. Nicotinate D-ribonucleotide + Diphosphate + ADP + Orthophosphate <=> Nicotinate + 5-Phospho-alpha-D-ribose 1-diphosphate + ATP + H2O + H+ (R01724, EC 6.3.4.21). Catalysed by nicotinate phosphoribosyltransferase: pncB (SC192_00525).
  Nicotinate <=> Nicotinamide. Nicotinamide + H2O <=> Nicotinate + Ammonia (R01268, EC 3.5.1.19). Catalysed by nicotinamidase/pyrazinamidase: pncA (SC192_00310).
  Nicotinate D-ribonucleotide <=> Deamino-NAD+. Deamino-NAD+ + H2O <=> AMP + Nicotinate D-ribonucleotide (R03004, EC 3.6.1.22, 3.6.1.9). Catalysed by NAD+ diphosphatase: nudC (SC192_13160); nucleoside triphosphate diphosphatase: mazG.
  Nicotinate D-ribonucleotide <=> Nicotinate D-ribonucleoside. Nicotinate D-ribonucleotide + H2O <=> Nicotinate D-ribonucleoside + Orthophosphate (R03346, EC 3.1.3.5). Catalysed by 5'/3'-nucleotidase: surE.
  NAD+ <=> NADP+. NADPH + NAD+ <=> NADP+ + NADH (R00112, EC 1.6.1.1). Catalysed by NAD(P) transhydrogenase: sthA (SC192_05685).
  dGDP <=> dGMP. ATP + dGMP <=> ADP + dGDP (R02090, EC 2.7.4.8). Catalysed by guanylate kinase: gmk.
  dCDP <=> dCMP. ATP + dCMP <=> ADP + dCDP (R01665, EC 2.7.4.25). Catalysed by CMP/dCMP kinase: cmk.
  L-Alanine <=> D-Alanine (R00401, EC 5.1.1.1). Catalysed by alanine racemase: alr (SC192_11955), alr (SC192_17865).
  (1R,6S)-1,6-Dihydroxycyclohexa-2,4-diene-1-carboxylate <=> Benzoate. Benzoate + NADPH + H+ + Oxygen <=> (1R,6S)-1,6-Dihydroxycyclohexa-2,4-diene-1-carboxylate + NADP+ (R05622, EC 1.14.12.10). Catalysed by benzoate/toluate 1,2-dioxygenase subunit alpha: benA; benzoate/toluate 1,2-dioxygenase reductase component: benC.
  4-Guanidinobutanamide <=> 4-Guanidinobutanoate. 4-Guanidinobutanamide + H2O <=> 4-Guanidinobutanoate + Ammonia (R03180, EC 3.5.1.4). Catalysed by amidase: SC192_19275.
  L-Arginine <=> D-Arginine (R00567, EC 5.1.1.10). Catalysed by amino-acid racemase: alr.
  Indole <=> L-Tryptophan. L-Serine + Indole <=> L-Tryptophan + H2O (R00674, EC 4.2.1.20). Catalysed by tryptophan synthase alpha chain: trpA.
  Pyridoxal phosphate <=> Pyridoxamine phosphate. Pyridoxamine phosphate + H2O + Oxygen <=> Pyridoxal phosphate + Ammonia + Hydrogen peroxide (R00277, EC 1.4.3.5). Catalysed by pyridoxamine 5'-phosphate oxidase: pdxH.
  O-Phospho-L-serine <=> L-Cysteine. O-Phospho-L-serine + Hydrogen sulfide <=> L-Cysteine + Orthophosphate (R07274, EC 2.5.1.47). Catalysed by cysteine synthase: cysK.
  Thiamine <=> 5-(2-Hydroxyethyl)-4-methylthiazole + 4-Amino-5-hydroxymethyl-2-methylpyrimidine. Thiamine + H2O <=> 4-Amino-5-hydroxymethyl-2-methylpyrimidine + 5-(2-Hydroxyethyl)-4-methylthiazole + H+ (R02133, EC 3.5.99.2). Catalysed by thiaminase (transcriptional activator TenA): tenA (SC192_00980).
  4-Amino-5-aminomethyl-2-methylpyrimidine <=> 4-Amino-5-hydroxymethyl-2-methylpyrimidine. 4-Amino-5-aminomethyl-2-methylpyrimidine + H2O <=> 4-Amino-5-hydroxymethyl-2-methylpyrimidine + Ammonia (R09993, EC 3.5.99.2). Catalysed by thiaminase (transcriptional activator TenA): tenA.
  dTTP <=> dTMP. dTTP + H2O <=> dTMP + Diphosphate (R11323, EC 3.6.1.9, 3.6.1.-). Catalysed by nucleoside triphosphate diphosphatase: mazG; nucleoside triphosphate pyrophosphatase: SC192_03500.
  Thymidine <=> dTMP. dTMP + H2O <=> Thymidine + Orthophosphate (R01569, EC 3.1.3.5). Catalysed by 5'/3'-nucleotidase: surE.
  7,8-Diaminononanoate <=> 8-Amino-7-(carboxyamino)nonanoate. 7,8-Diaminononanoate + CO2 <=> 8-Amino-7-(carboxyamino)nonanoate (R12933, EC 6.3.3.3). Catalysed by dethiobiotin synthetase: bioD.
  3-Hydroxypimeloyl-CoA <=> 3-Oxopimeloyl-CoA. 3-Hydroxypimeloyl-CoA + NAD+ <=> 3-Oxopimeloyl-CoA + NADH + H+ (R05305, EC 1.1.1.35). Catalysed by 3-hydroxyacyl-CoA dehydrogenase / enoyl-CoA hydratase / 3-hydroxybutyryl-CoA epimerase / enoyl-CoA isomerase: fadB.
  3-Oxopimeloyl-CoA <=> Glutaryl-CoA. 3-Oxopimeloyl-CoA + CoA <=> Glutaryl-CoA + Acetyl-CoA (R05586, EC 2.3.1.16). Catalysed by acetyl-CoA acyltransferase: fadA.
  Urea-1-carboxylate <=> CO2. Urea-1-carboxylate + H2O <=> 2 CO2 + 2 Ammonia (R00005, EC 3.5.1.54). Catalysed by allophanate hydrolase: atzF (SC192_06880).
  Urea <=> HCO3-. Urea + 2 H2O <=> HCO3- + 2 Ammonia (R13420, EC 3.5.1.5). Catalysed by urease subunit alpha: ureC (SC192_13390); urease subunit beta: SC192_13400; urease subunit gamma: ureA (SC192_13405).
  O-Acetyl-L-serine <=> S-Sulfo-L-cysteine. O-Acetyl-L-serine + Thiosulfate <=> S-Sulfo-L-cysteine + Acetate (R03132, EC 2.5.1.144). Catalysed by S-sulfo-L-cysteine synthase (O-acetyl-L-serine-dependent): cysM (SC192_15485).
  Tyramine <=> 4-Hydroxyphenylacetaldehyde. Tyramine + H2O + Oxygen <=> 4-Hydroxyphenylacetaldehyde + Ammonia + Hydrogen peroxide (R02382, EC 1.4.3.21). Catalysed by primary-amine oxidase: tynA.
  1,3-Diaminopropane <=> 3-Aminopropanal. 1,3-Diaminopropane + Oxygen + H2O <=> 3-Aminopropanal + Ammonia + Hydrogen peroxide (R03139, EC 1.4.3.21). Catalysed by primary-amine oxidase: tynA.
  S-Formylglutathione <=> Formate. S-Formylglutathione + H2O <=> Formate + Glutathione (R00527, EC 3.1.2.12). Catalysed by S-formylglutathione hydrolase: fghA (SC192_15105), fghA (SC192_18705).
  Dopamine <=> 3,4-Dihydroxyphenylacetaldehyde. Dopamine + H2O + Oxygen <=> 3,4-Dihydroxyphenylacetaldehyde + Ammonia + Hydrogen peroxide (R04300, EC 1.4.3.21). Catalysed by primary-amine oxidase: tynA.
  4-Aminobutyraldehyde <=> 4-Aminobutanoate. 4-Aminobutyraldehyde + NADP+ + H2O <=> 4-Aminobutanoate + NADPH + H+ (R01986, EC 1.2.1.3). Catalysed by aldehyde dehydrogenase (NAD+): SC192_13070.
  4-Aminobutyraldehyde <=> 4-Aminobutanoate. 4-Aminobutyraldehyde + NAD+ + H2O <=> 4-Aminobutanoate + NADH + H+ (R02549, EC 1.2.1.3). Catalysed by aldehyde dehydrogenase (NAD+): SC192_13070.
  N-Methylputrescine <=> 1-Methylpyrrolinium. N-Methylputrescine + Oxygen + H+ <=> 1-Methylpyrrolinium + Hydrogen peroxide + Ammonia (R04027, EC 1.4.3.21). Catalysed by primary-amine oxidase: tynA.
  L-Glutamate 5-semialdehyde <=> L-Glutamate. L-Glutamate 5-semialdehyde + NAD+ + H2O <=> L-Glutamate + NADH + H+ (R00245, EC 1.2.1.88). Catalysed by RHH-type transcriptional regulator, proline utilization regulon repressor / proline dehydrogenase / delta 1-pyrroline-5-carboxylate dehydrogenase: putA.
  sn-Glycerol 3-phosphate <=> Glycerol. ATP + Glycerol <=> ADP + sn-Glycerol 3-phosphate (R00847, EC 2.7.1.30). Catalysed by glycerol kinase: glpK (SC192_04055).
  sn-Glycerol 3-phosphate <=> Glycerone phosphate. sn-Glycerol 3-phosphate + FAD <=> Glycerone phosphate + FADH2 (R00848, EC 1.1.5.3). Catalysed by glycerol-3-phosphate dehydrogenase: glpD (SC192_04060).
  CDP-diacylglycerol <=> Phosphatidylglycerophosphate. CDP-diacylglycerol + sn-Glycerol 3-phosphate <=> CMP + Phosphatidylglycerophosphate (R01801, EC 2.7.8.5). Catalysed by CDP-diacylglycerol---glycerol-3-phosphate 3-phosphatidyltransferase: pgsA (SC192_16865).
  Phosphatidylglycerophosphate <=> Phosphatidylglycerol. Phosphatidylglycerophosphate + H2O <=> Phosphatidylglycerol + Orthophosphate (R02029, EC 3.1.3.27). Catalysed by phosphatidylglycerophosphatase A: SC192_00475.
  D-Glucose 6-phosphate <=> D-Fructose 6-phosphate (R00771, EC 5.3.1.9). Catalysed by glucose-6-phosphate isomerase: pgi.
  Glutathione <=> Cys-Gly. Glutathione + H2O <=> Cys-Gly + L-Glutamate (R00494, EC 3.4.19.13). Catalysed by gamma-glutamyltranspeptidase / glutathione hydrolase: ggt (SC192_13995).
  Cys-Gly <=> Glycine + L-Cysteine. Cys-Gly + H2O <=> L-Cysteine + Glycine (R00899, EC 3.4.11.2). Catalysed by aminopeptidase N: pepN (SC192_11555).
  Glutathione <=> (5-L-Glutamyl)-L-amino acid. Glutathione + L-Amino acid <=> Cys-Gly + (5-L-Glutamyl)-L-amino acid (R01262, EC 2.3.2.2). Catalysed by gamma-glutamyltranspeptidase / glutathione hydrolase: ggt.
  R-S-Glutathione <=> R-S-Cysteinylglycine. R-S-Glutathione + H2O <=> R-S-Cysteinylglycine + L-Glutamate (R03916, EC 2.3.2.2). Catalysed by gamma-glutamyltranspeptidase / glutathione hydrolase: ggt.
  R-S-Cysteinylglycine <=> S-Substituted L-cysteine. R-S-Cysteinylglycine + H2O <=> S-Substituted L-cysteine + Glycine (R04951, EC 3.4.11.2). Catalysed by aminopeptidase N: pepN.
  4-Hydroxy-2-oxoglutarate <=> Glyoxylate. 4-Hydroxy-2-oxoglutarate <=> Pyruvate + Glyoxylate (R00470, EC 4.1.3.42). Catalysed by 2-dehydro-3-deoxyphosphogluconate aldolase / (4S)-4-hydroxy-2-oxoglutarate aldolase: eda.
  L-Asparagine <=> L-Aspartate. ATP + L-Aspartate + L-Glutamine + H2O <=> AMP + Diphosphate + L-Asparagine + L-Glutamate (R00578, EC 6.3.5.4). Catalysed by asparagine synthase (glutamine-hydrolysing): asnB (SC192_04365).
  ITP <=> IMP. ITP + H2O <=> IMP + Diphosphate (R00720, EC 3.6.1.66). Catalysed by XTP/dITP diphosphohydrolase: rdgB; nucleoside triphosphate diphosphatase: mazG.
  ITP <=> IDP. ATP + IDP <=> ADP + ITP (R00722, EC 2.7.4.6). Catalysed by nucleoside-diphosphate kinase: ndk.
  Deoxycytidine <=> dCMP. dCMP + H2O <=> Deoxycytidine + Orthophosphate (R01664, EC 3.1.3.5). Catalysed by 5'/3'-nucleotidase: surE.
  Pyridoxal <=> Pyridoxamine. Pyridoxamine + H2O + Oxygen <=> Pyridoxal + Ammonia + Hydrogen peroxide (R01710, EC 1.4.3.5). Catalysed by pyridoxamine 5'-phosphate oxidase: pdxH.
  Pyridoxal <=> Pyridoxine. Pyridoxine + Oxygen <=> Pyridoxal + Hydrogen peroxide (R01711, EC 1.4.3.5). Catalysed by pyridoxamine 5'-phosphate oxidase: pdxH.
  (R)-S-Lactoylglutathione <=> (R)-Lactate. (R)-S-Lactoylglutathione + H2O <=> Glutathione + (R)-Lactate (R01736, EC 3.1.2.6). Catalysed by hydroxyacylglutathione hydrolase: SC192_16495.
  Imidazole-4-acetaldehyde <=> Imidazole-4-acetate. Imidazole-4-acetaldehyde + NAD+ + H2O <=> Imidazole-4-acetate + NADH + H+ (R04065, EC 1.2.1.3). Catalysed by aldehyde dehydrogenase (NAD+): SC192_13070.
  Nicotinamide-beta-riboside <=> Nicotinamide D-ribonucleotide. Nicotinamide D-ribonucleotide + H2O <=> Nicotinamide-beta-riboside + Orthophosphate (R02323, EC 3.1.3.5). Catalysed by 5'/3'-nucleotidase: surE.
  Nicotinamide D-ribonucleotide <=> NAD+. NAD+ + H2O <=> AMP + Nicotinamide D-ribonucleotide (R00103, EC 3.6.1.22, 3.6.1.9). Catalysed by NAD+ diphosphatase: nudC; nucleoside triphosphate diphosphatase: mazG.
  Nicotinamide D-ribonucleotide <=> Nicotinamide. Nicotinamide D-ribonucleotide + Diphosphate <=> Nicotinamide + 5-Phospho-alpha-D-ribose 1-diphosphate (R01271, EC 2.4.2.12). Catalysed by nicotinamide phosphoribosyltransferase: SC192_09815.
  Deoxyuridine <=> dUMP. dUMP + H2O <=> Deoxyuridine + Orthophosphate (R02102, EC 3.1.3.5). Catalysed by 5'/3'-nucleotidase: surE.
  (R)-S-Lactoylglutathione <=> Methylglyoxal. (R)-S-Lactoylglutathione <=> Glutathione + Methylglyoxal (R02530, EC 4.4.1.5). Catalysed by lactoylglutathione lyase: gloA (SC192_05410).
  beta-D-Fructose 6-phosphate <=> alpha-D-Glucose 6-phosphate. alpha-D-Glucose 6-phosphate <=> beta-D-Fructose 6-phosphate (R02740, EC 5.3.1.9). Catalysed by glucose-6-phosphate isomerase: pgi.
  UDP-N-acetylmuramoyl-L-alanine <=> UDP-N-acetylmuramoyl-L-alanyl-D-glutamate. ATP + UDP-N-acetylmuramoyl-L-alanine + D-Glutamate <=> ADP + Orthophosphate + UDP-N-acetylmuramoyl-L-alanyl-D-glutamate (R02783, EC 6.3.2.9). Catalysed by UDP-N-acetylmuramoylalanine--D-glutamate ligase: murD (SC192_17215).
  UDP-N-acetylmuramoyl-L-alanyl-gamma-D-glutamyl-L-lysine <=> UDPMurNAc(oyl-L-Ala-D-gamma-Glu-L-Lys-D-Ala-D-Ala). ATP + UDP-N-acetylmuramoyl-L-alanyl-gamma-D-glutamyl-L-lysine + D-Alanyl-D-alanine <=> ADP + Orthophosphate + UDPMurNAc(oyl-L-Ala-D-gamma-Glu-L-Lys-D-Ala-D-Ala) (R04573, EC 6.3.2.10). Catalysed by UDP-N-acetylmuramoyl-tripeptide--D-alanyl-D-alanine ligase: murF.
  MurAc(oyl-L-Ala-D-gamma-Glu-L-Lys-D-Ala-D-Ala)-diphospho-undecaprenol <=> Undecaprenyl-diphospho-N-acetylmuramoyl-(N-acetylglucosamine)-L-alanyl-gamma-D-glutamyl-L-lysyl-D-alanyl-D-alanine. MurAc(oyl-L-Ala-D-gamma-Glu-L-Lys-D-Ala-D-Ala)-diphospho-undecaprenol + UDP-N-acetyl-alpha-D-glucosamine <=> Undecaprenyl-diphospho-N-acetylmuramoyl-(N-acetylglucosamine)-L-alanyl-gamma-D-glutamyl-L-lysyl-D-alanyl-D-alanine + UDP (R05662, EC 2.4.1.227). Catalysed by UDP-N-acetylglucosamine--N-acetylmuramyl-(pentapeptide) pyrophosphoryl-undecaprenol N-acetylglucosamine transferase: murG.
  XTP <=> Xanthosine 5'-phosphate. XTP + H2O <=> Xanthosine 5'-phosphate + Diphosphate (R02720, EC 3.6.1.66). Catalysed by XTP/dITP diphosphohydrolase: rdgB.
  4-Trimethylammoniobutanal <=> 4-Trimethylammoniobutanoate. 4-Trimethylammoniobutanal + NAD+ + H2O <=> 4-Trimethylammoniobutanoate + NADH + H+ (R03283, EC 1.2.1.3). Catalysed by aldehyde dehydrogenase (NAD+): SC192_13070.
  2-Carboxy-2,5-dihydro-5-oxofuran-2-acetate <=> 3-Carboxy-cis,cis-muconate (R03307, EC 5.5.1.2). Catalysed by 3-carboxy-cis,cis-muconate cycloisomerase: pcaB (SC192_10495).
  3-Carboxy-cis,cis-muconate <=> 3,4-Dihydroxybenzoate. 3,4-Dihydroxybenzoate + Oxygen <=> 3-Carboxy-cis,cis-muconate (R01631, EC 1.13.11.3). Catalysed by protocatechuate 3,4-dioxygenase, alpha subunit: pcaG (SC192_10470); protocatechuate 3,4-dioxygenase, beta subunit: pcaH (SC192_10475).
  3'-AMP <=> Adenosine. 3'-AMP + H2O <=> Adenosine + Orthophosphate (R01562, EC 3.1.3.6). Catalysed by 5'/3'-nucleotidase: surE.
  3'-UMP <=> Uridine. 3'-UMP + H2O <=> Uridine + Orthophosphate (R01877, EC 3.1.3.6). Catalysed by 5'/3'-nucleotidase: surE.
  Carbamate <=> Carbamoyl phosphate. ATP + Carbamate <=> ADP + Carbamoyl phosphate (R01395, EC 6.3.5.5). Catalysed by carbamoyl-phosphate synthase large subunit: carB; carbamoyl-phosphate synthase small subunit: carA.
  Aminoacetone <=> Methylglyoxal. Aminoacetone + H2O + Oxygen <=> Methylglyoxal + Ammonia + Hydrogen peroxide (R02529, EC 1.4.3.21). Catalysed by primary-amine oxidase: tynA.
  Glutaminyl-tRNA <=> L-Glutamyl-tRNA(Gln). Glutaminyl-tRNA + L-Glutamate + Orthophosphate + ADP <=> L-Glutamyl-tRNA(Gln) + L-Glutamine + ATP + H2O (R03905, EC 6.3.5.7). Catalysed by aspartyl-tRNA(Asn)/glutamyl-tRNA(Gln) amidotransferase subunit B: gatB (SC192_03470); aspartyl-tRNA(Asn)/glutamyl-tRNA(Gln) amidotransferase subunit C: gatC (SC192_03480).
  3'-CMP <=> Cytidine. 3'-CMP + H2O <=> Cytidine + Orthophosphate (R02370, EC 3.1.3.6). Catalysed by 5'/3'-nucleotidase: surE.
  3-Hydroxyisovaleryl-CoA <=> 3-Methylcrotonyl-CoA. 3-Hydroxyisovaleryl-CoA <=> 3-Methylcrotonyl-CoA + H2O (R04137, EC 4.2.1.17). Catalysed by 3-hydroxyacyl-CoA dehydrogenase / enoyl-CoA hydratase / 3-hydroxybutyryl-CoA epimerase / enoyl-CoA isomerase: fadB.
  2-Aminoethylphosphonate <=> Phosphonoacetaldehyde. 2-Aminoethylphosphonate + Pyruvate <=> Phosphonoacetaldehyde + L-Alanine (R04152, EC 2.6.1.37). Catalysed by 2-aminoethylphosphonate-pyruvate transaminase: phnW (SC192_07305).
  (2S,3S)-3-Hydroxy-2-methylbutanoyl-CoA <=> 2-Methylacetoacetyl-CoA. (2S,3S)-3-Hydroxy-2-methylbutanoyl-CoA + NAD+ <=> 2-Methylacetoacetyl-CoA + NADH + H+ (R04203, EC 1.1.1.35). Catalysed by 3-hydroxyacyl-CoA dehydrogenase / enoyl-CoA hydratase / 3-hydroxybutyryl-CoA epimerase / enoyl-CoA isomerase: fadB.
  (2S,3S)-3-Hydroxy-2-methylbutanoyl-CoA <=> 2-Methylbut-2-enoyl-CoA. (2S,3S)-3-Hydroxy-2-methylbutanoyl-CoA <=> 2-Methylbut-2-enoyl-CoA + H2O (R04204, EC 4.2.1.17). Catalysed by 3-hydroxyacyl-CoA dehydrogenase / enoyl-CoA hydratase / 3-hydroxybutyryl-CoA epimerase / enoyl-CoA isomerase: fadB.
  O-1-Alk-1-enyl-2-acyl-sn-glycero-3-phosphoethanolamine <=> 1-Alkenyl-2-acylglycerol. O-1-Alk-1-enyl-2-acyl-sn-glycero-3-phosphoethanolamine + H2O <=> 1-Alkenyl-2-acylglycerol + Ethanolamine phosphate (R07381, EC 3.1.4.3). Catalysed by phospholipase C: SC192_18180.
  Phenylpropanoate <=> cis-3-(Carboxy-ethyl)-3,5-cyclo-hexadiene-1,2-diol. Phenylpropanoate + Oxygen + NADH + H+ <=> cis-3-(Carboxy-ethyl)-3,5-cyclo-hexadiene-1,2-diol + NAD+ (R06782, EC 1.14.12.19). Catalysed by 3-phenylpropionate/trans-cinnamate dioxygenase ferredoxin reductase component: SC192_13700.
  5-Hydroxyindoleacetaldehyde <=> 5-Hydroxyindoleacetate. 5-Hydroxyindoleacetaldehyde + NAD+ + H2O <=> 5-Hydroxyindoleacetate + H+ + NADH (R04903, EC 1.2.1.3). Catalysed by aldehyde dehydrogenase (NAD+): SC192_13070.
  Selenohomocysteine <=> L-Selenomethionine. Selenohomocysteine + 5-Methyltetrahydropteroyltri-L-glutamate <=> L-Selenomethionine + Tetrahydropteroyltri-L-glutamate (R09365, EC 2.1.1.13). Catalysed by 5-methyltetrahydrofolate--homocysteine methyltransferase: metH.
  Guanosine 3'-phosphate <=> Guanosine. Guanosine 3'-phosphate + H2O <=> Guanosine + Orthophosphate (R02148, EC 3.1.3.6). Catalysed by 5'/3'-nucleotidase: surE.
  trans-3-Chloroacrylic acid <=> trans-3-Chloroallyl aldehyde. trans-3-Chloroallyl aldehyde + H2O <=> trans-3-Chloroacrylic acid + 2 H+ (R05237, EC 1.2.1.3). Catalysed by aldehyde dehydrogenase (NAD+): SC192_13070.
  cis-3-Chloroacrylic acid <=> cis-3-Chloroallyl aldehyde. cis-3-Chloroallyl aldehyde + H2O <=> cis-3-Chloroacrylic acid + 2 H+ (R05238, EC 1.2.1.3). Catalysed by aldehyde dehydrogenase (NAD+): SC192_13070.
  Chloroacetic acid <=> Chloroacetaldehyde. Chloroacetaldehyde + NAD+ + H2O <=> Chloroacetic acid + NADH + H+ (R05286, EC 1.2.1.3). Catalysed by aldehyde dehydrogenase (NAD+): SC192_13070.
  2-Fluorobenzoate <=> 2-Fluorocyclohexadiene-cis,cis-1,2-diol-1-carboxylate. 2-Fluorobenzoate + NADH + H+ + Oxygen <=> 2-Fluorocyclohexadiene-cis,cis-1,2-diol-1-carboxylate + NAD+ (R08100, EC 1.14.12.10). Catalysed by benzoate/toluate 1,2-dioxygenase subunit alpha: benA; benzoate/toluate 1,2-dioxygenase reductase component: benC.
  3-Fluorobenzoate <=> 5-Fluorocyclohexadiene-cis,cis-1,2-diol-1-carboxylate. 3-Fluorobenzoate + NADH + H+ + Oxygen <=> 5-Fluorocyclohexadiene-cis,cis-1,2-diol-1-carboxylate + NAD+ (R08109, EC 1.14.12.10). Catalysed by benzoate/toluate 1,2-dioxygenase subunit alpha: benA; benzoate/toluate 1,2-dioxygenase reductase component: benC.
  4-Fluorocatechol <=> 3-Fluoro-cis,cis-muconate. 4-Fluorocatechol + Oxygen <=> 3-Fluoro-cis,cis-muconate (R08115, EC 1.13.11.1). Catalysed by catechol 1,2-dioxygenase: catA.
  4-Fluorobenzoate <=> 4-Fluorocyclohexadiene-cis,cis-1,2-diol-1-carboxylate. 4-Fluorobenzoate + NADH + H+ + Oxygen <=> 4-Fluorocyclohexadiene-cis,cis-1,2-diol-1-carboxylate + NAD+ (R08110, EC 1.14.12.10). Catalysed by benzoate/toluate 1,2-dioxygenase subunit alpha: benA; benzoate/toluate 1,2-dioxygenase reductase component: benC.
  (S)-2-Aminobutanoate <=> gamma-L-Glutamyl-L-2-aminobutyrate. ATP + L-Glutamate + (S)-2-Aminobutanoate <=> ADP + Orthophosphate + gamma-L-Glutamyl-L-2-aminobutyrate (R10993, EC 6.3.2.2). Catalysed by glutamate---cysteine ligase: gshA.
  gamma-L-Glutamyl-L-2-aminobutyrate <=> Ophthalmate. ATP + gamma-L-Glutamyl-L-2-aminobutyrate + Glycine <=> ADP + Orthophosphate + Ophthalmate (R10994, EC 6.3.2.3). Catalysed by glutathione synthase: gshB.
  Acyl-[acyl-carrier protein] + Malonyl-[acyl-carrier protein] <=> 3-Oxoacyl-[acyl-carrier protein] + CO2 + Acyl-carrier protein (R02768, EC 2.3.1.41). Catalysed by 3-oxoacyl-[acyl-carrier-protein] synthase I: SC192_14230, SC192_15765.

[Other genes on the map]
  cydX (SC192_10695): cytochrome bd-I ubiquinol oxidase subunit X [K00424; EC 7.1.1.7]
  atpE (SC192_17625): F-type H+-transporting ATPase subunit c [K02110]
  atpA (SC192_17610): F-type H+/Na+-transporting ATPase subunit alpha [K02111; EC 7.1.2.2, 7.2.2.1]
  atpD (SC192_17600): F-type H+/Na+-transporting ATPase subunit beta [K02112; EC 7.1.2.2, 7.2.2.1]
  atpG (SC192_17605): F-type H+-transporting ATPase subunit gamma [K02115]
  ftsI (SC192_01475): cell division protein FtsI (penicillin-binding protein 3) [K03587; EC 3.4.16.4]
  mtgA (SC192_13520): peptidoglycan glycosyltransferase [K03814; EC 2.4.99.28]
  mrcB (SC192_06085): penicillin-binding protein 1B [K05365; EC 2.4.99.28, 3.4.16.4]
  ponA (SC192_01505): penicillin-binding protein 1A [K05366; EC 2.4.99.28, 3.4.16.4]
  mrdA (SC192_13355): penicillin-binding protein 2 [K05515; EC 3.4.16.4]

[Modules complete in this genome]
  Cysteine biosynthesis, serine => cysteine (M00021)
  Shikimate pathway, phosphoenolpyruvate + erythrose-4P => chorismate (M00022)
  Tryptophan biosynthesis, chorismate => tryptophan (M00023)
  Phenylalanine biosynthesis, chorismate => phenylpyruvate => phenylalanine (M00024)
  Histidine biosynthesis, PRPP => histidine (M00026)
  De novo purine biosynthesis, PRPP + glutamine => IMP (M00048)
  Adenine ribonucleotide biosynthesis, IMP => ADP,ATP (M00049)
  CMP-KDO biosynthesis, ribulose-5P => CMP-KDO (M00063)
  Histidine degradation, histidine => N-formiminoglutamate => glutamate (M00045)
  NADH:quinone oxidoreductase, prokaryotes (M00144)
  Succinate dehydrogenase, prokaryotes (M00149)
  Citrate cycle, first carbon oxidation, oxaloacetate => 2-oxoglutarate (M00010)
  Citrate cycle, second carbon oxidation, 2-oxoglutarate => oxaloacetate (M00011)
  Glyoxylate cycle (M00012)
  Gluconeogenesis, oxaloacetate => fructose-6P (M00003)
  Glutathione biosynthesis, glutamate => glutathione (M00118)
  Pentose phosphate pathway, non-oxidative phase, fructose-6P => ribose-5P (M00007)
  Lysine biosynthesis, succinyl-DAP pathway, aspartate => lysine (M00016)
  Coenzyme A biosynthesis, pantothenate => CoA (M00120)
  Heme biosynthesis, plants and bacteria, glutamate => heme (M00121)
  Biotin biosynthesis, pimeloyl-ACP/CoA => biotin (M00123)
  Isoleucine biosynthesis, threonine => 2-oxobutanoate => isoleucine (M00570)
  Pimeloyl-ACP biosynthesis, BioC-BioH pathway, malonyl-ACP => pimeloyl-ACP (M00572)
  F-type ATPase, prokaryotes and chloroplasts (M00157)
  Phosphate acetyltransferase-acetate kinase pathway, acetyl-CoA => acetate (M00579)
  Leucine biosynthesis, 2-oxoisovalerate => 2-oxoisocaproate (M00432)
  Fatty acid biosynthesis, elongation (M00083)
  beta-Oxidation (M00087)
  Phosphatidylethanolamine (PE) biosynthesis, PA => PS => PE (M00093)
  Arginine biosynthesis, ornithine => arginine (M00844)
  Arginine succinyltransferase pathway, arginine => glutamate (M00879)
  Lipoic acid biosynthesis, plants and bacteria, octanoyl-ACP => dihydrolipoyl-E2/H (M00881)
  Pyrimidine deoxyribonucleotide biosynthesis, UDP => dTTP (M00938)
  Proline degradation, proline => glutamate (M00970)
  UDP-GlcNAc biosynthesis, prokaryotes, Fru-6P => UDP-GlcNAc (M00909)
  Thiamine salvage pathway, HMP/HET => TMP (M00899)
  UDP-MurNAc biosynthesis, Fru-6P => UDP-MurNAc (M00995)
  PreQ1 biosynthesis, GTP => 7-Aminomethyl-7-deazaguanine (M00988)
  Methylcitrate cycle (M00982)
